Cardiolipin Biosynthesis CL(a-15:0/18:0/18:0/i-24:0) (SMP0239742)

Organism: Homo sapiens
Category: Metabolite Pathway / Metabolic

Reactions among these elements:
1. Dihydroxyacetone phosphate + NADH => Glycerol 3-phosphate + NAD; catalyst: Glycerol-3-phosphate dehydrogenase [NAD(+)], cytoplasmic (GPD1)

Proteins:
Glycerol-3-phosphate dehydrogenase [NAD(+)], cytoplasmic (GPD1, P21695); 1-Acyl-sn-glycerol-3-phosphate acyltransferase epsilon (AGPAT5, Q9NUQ2); Phosphatidate cytidylyltransferase 2 (CDS2, O95674); CDP-diacylglycerol--glycerol-3-phosphate 3-phosphatidyltransferase, mitochondrial (PGS1, Q32NB8); Phosphatidylglycerophosphatase and protein-tyrosine phosphatase 1 (PTPMT1, Q8WUK0); Cardiolipin synthase (CRLS1, Q9UJA2); Glycerol-3-phosphate acyltransferase

Genes in the diagram:
GPAM

Metabolites:
Anteisopentadecanoyl-CoA; Coenzyme A; Cytidine monophosphate; Cytidine triphosphate; Dihydroxyacetone phosphate; Glycerol 3-phosphate; Hydrogen Ion; NAD; NADH; PG(16:0/16:0); Phosphate; Pyrophosphate; Stearoyl-CoA; Water

Description:
Cardiolipin (CL) is an important component of the inner mitochondrial membrane where it constitutes about 20% of the total lipid composition. It is essential for the optimal function of numerous enzymes that are involved in mitochondrial energy metabolism (Wikipedia). Cardiolipin biosynthesis occurs mainly in the mitochondria, but there also exists an alternative synthesis route for CDP-diacylglycerol that takes place in the endoplasmic reticulum. This second route may supplement this pathway. All membrane-localized enzymes are coloured dark green in the image. First, dihydroxyacetone phosphate (or glycerone phosphate) from glycolysis is used by the cytosolic enzyme glycerol-3-phosphate dehydrogenase [NAD(+)] to synthesize sn-glycerol 3-phosphate. Second, the mitochondrial outer membrane enzyme glycerol-3-phosphate acyltransferase esterifies an acyl-group to the sn-1 position of sn-glycerol 3-phosphate to form 1-acyl-sn-glycerol 3-phosphate (lysophosphatidic acid or LPA). Third, the enzyme 1-acyl-sn-glycerol-3-phosphate acyltransferase converts LPA into phosphatidic acid (PA or 1,2-diacyl-sn-glycerol 3-phosphate) by esterifying an acyl-group to the sn-2 position of the glycerol backbone. PA is then transferred to the inner mitochondrial membrane to continue cardiolipin synthesis. Fourth, magnesium-dependent phosphatidate cytidylyltransferase catalyzes the conversion of PA into CDP-diacylglycerol. Fifth, CDP-diacylglycerol--glycerol-3-phosphate 3-phosphatidyltransferase synthesizes phosphatidylglycerophosphate (PGP). Sixth, phosphatidylglycerophosphatase and protein-tyrosine phosphatase dephosphorylates PGP to form phosphatidylglycerol (PG). Last, cardiolipin synthase catalyzes the synthesis of cardiolipin by transferring a phosphatidyl group from a second CDP-diacylglycerol to PG. It requires a divalent metal cation cofactor.

References:
PMID 16678169, PMID 21173190, PMID 22409430, PMID 18238778, PMID 24549054, PMID 7772607, PMID 14702039, PMID 17974005